B_xylanisolvens (behzadk/ParaGEM): genome-scale metabolic model of an organism or community that the file does not name
File B_xylanisolvens.xml in the GitHub repository behzadk/ParaGEM.

The model has 1497 reactions, 1067 metabolites and 671 genes. Metabolites by compartment: cytosol 741, periplasm 166, extracellular space 160.
The model file names no subsystems; reactions are grouped by the subsystem or pathway that their identifiers have in BiGG, VMH, KEGG or MetaCyc, so a group may be only a fragment of its pathway.

Subsystems (reactions, genes):
- Exchange and demand reactions: 158, 0
- Cofactor and Prosthetic Group Biosynthesis: 109, 86
- Transport, Inner Membrane: 108, 36
- Glycerophospholipid metabolism: 108, 16
- Cell Envelope Biosynthesis: 108, 30
- Nucleotide Salvage Pathway: 99, 42
- Alternate Carbon Metabolism: 92, 100
- Transport: 82, 51
- Transport, Outer Membrane Porin: 64, 3
- Transport, extracellular: 43, 27
- Tyrosine, Tryptophan, and Phenylalanine Metabolism: 24, 28
- Purine and Pyrimidine Biosynthesis: 22, 24
- Membrane Lipid Metabolism: 20, 11
- Arginine and proline metabolism: 20, 16
- Inorganic Ion Transport and Metabolism: 20, 15
- Folate Metabolism: 18, 14
- Glycolysis / Gluconeogenesis: 18, 29
- Lipopolysaccharide Biosynthesis / Recycling: 16, 14
- Histidine metabolism: 15, 14
- Reactions with no subsystem: 15, 9
- Valine, leucine, and isoleucine metabolism: 14, 11
- Murein Recycling: 14, 15
- Pentose phosphate pathway: 14, 13
- Transport, Outer Membrane: 13, 6
- Murein Biosynthesis: 12, 7
- Methionine Metabolism: 12, 11
- Threonine and Lysine Metabolism: 12, 12
- Citric Acid Cycle: 10, 10
- Cysteine Metabolism: 9, 17
- Glycine and Serine Metabolism: 9, 11
- Membrane Metabolism: 9, 0
- Alanine and Aspartate Metabolism: 8, 12
- Oxidative Phosphorylation: 8, 17
- Pyruvate metabolism: 7, 9
- Nitrogen metabolism: 7, 7
- Amino Acid Metabolism: 7, 5
- Glutamate metabolism: 7, 10
- Fatty Acid Metabolism: 6, 0
- Energy Metabolism: 6, 7
- Xylan Metabolism: 6, 4
- Amino acids and related molecules: 6, 4
- NAD Metabolism: 6, 7
- Nucleotides and nucleic acids: 5, 2
- Methylglyoxal Metabolism: 5, 6
- Vitamins and Cofactor Biosynthesis: 5, 3
- Lysine biosynthesis: 4, 3
- Coenzymes and prosthetic groups: 4, 2
- TCA cycle: 4, 7
- Butanoate metabolism: 4, 4
- Fatty acid synthesis: 4, 2
- Central Metabolism: 4, 6
- Galactose metabolism: 4, 2
- Anaplerotic Reactions: 4, 3
- Lipids: 3, 3
- Fatty Acid Degradation: 3, 2
- Nucleotide Metabolism: 3, 3
- Starch metabolism: 3, 2
- Pyrimidine metabolism: 3, 3
- Fatty acid activation: 3, 2
- Glycine, serine, alanine, and threonine metabolism: 3, 3
- Fructose and mannose metabolism: 3, 4
- Mannan Metabolism: 3, 1
- Pentose and glucuronate interconversions: 2, 1
- Nucleotides: 2, 3
- Tryptophan metabolism: 2, 1
- Purine metabolism: 2, 1
- Starch and sucrose metabolism: 2, 3
- Folate biosynthesis: 2, 2
- Riboflavin metabolism: 2, 3
- Glucan Metabolism: 2, 3
- Laminarine Metabolism: 2, 3
- Membrane bioenergetics: 2, 1
- Biomass and maintenance functions: 2, 3
- Gluconeogenesis: 2, 1
- Respiration: 2, 1
- Ubiquinone and other terpenoid-quinone biosynthesis: 1, 1
- Propanoate metabolism: 1, 1
- IMP Biosynthesis: 1, 1
- Glycerolipid metabolism: 1, 1
- Phenylalanine, tyrosine and tryptophan biosynthesis: 1, 2
- Alanine, aspartate and glutamate metabolism: 1, 1
- Alternate Carbon and Nitrogen source, Amines and Polyamines Metabolism: 1, 1
- Pyrimidine catabolism: 1, 1
- Iron uptake and metabolism: 1, 0
- Respiratory chain: 1, 2
- Glycine, serine and threonine metabolism: 1, 1
- One carbon pool by folate: 1, 2
- Putative Transporters: 1, 1
- Glyoxylate Metabolism: 1, 2
- Glycogen Metabolism: 1, 1
- Calvin cycle/Pentose phosphate pathway: 1, 1
- Glutathione metabolism: 1, 1
- Nitrite metabolism: 1, 1
- Tyrosine metabolism: 1, 1
- Fatty acid elongation: 1, 2
- Carbohydrates and related molecules: 1, 2
- Terpenoid backbone biosynthesis: 1, 1
- Inositol phosphate metabolism: 1, 1
- Nicotinate and nicotinamide metabolism: 1, 1
- Other: 1, 0
- Nitrate Reduction Pathway: 1, 0
- Vitamin B6 metabolism: 1, 1
- Pyridoxine Metabolism: 1, 1
- Secondary transporters: 1, 1
- Glyoxylate and dicarboxylate metabolism: 1, 0
- Oxidoreduction of electron transfer metabolites: 1, 0
- FUM transport: 1, 3
- Lipopolysaccharide biosynthesis: 1, 1
- Cofactor and Prosthetic Group Metabolism: 1, 6
- Phosphate and sulfur: 1, 0
- Aminosugar metabolism: 1, 1

Biomass reaction Biomass reaction: 0.00022315 10-Formyltetrahydrofolate [cytosol] + 0.514035 L-Alanine [cytosol] + 0.00022315 S-Adenosyl-L-methionine [cytosol] + 0.295991 L-Arginine [cytosol] + 0.241217 L-Asparagine [cytosol] + 0.241217 L-Aspartate [cytosol] + 54.1613 ATP [cytosol] + 0.00520851 Calcium [cytosol] + 0.00520851 Chloride [cytosol] + 0.000576388 Coenzyme A [cytosol] + 0.000100067 Co2+ [cytosol] + 0.133598 CTP [cytosol] + 0.000709478 Cu2+ [cytosol] + 0.0916417 L-Cysteine [cytosol] + 0.0261836 DATP [cytosol] + 0.0270352 DCTP [cytosol] + 0.0270352 DGTP [cytosol] + 0.0261836 DTTP [cytosol] + 0.00022315 Flavin adenine dinucleotide oxidized [cytosol] + 0.00671952 Fe2+ [cytosol] + 0.00781326 Fe3+ [cytosol] + 0.263337 L-Glutamine [cytosol] + 0.263337 L-Glutamate [cytosol] + 0.613051 Glycine [cytosol] + 0.215241 GTP [cytosol] + 48.6343 H2O [cytosol] + 0.0948018 L-Histidine [cytosol] + 0.290725 L-Isoleucine [cytosol] + 0.195325 Potassium [cytosol] + 0.0194691 KDO(2)-lipid IV(A) [periplasm] + 0.450835 L-Leucine [cytosol] + 0.343392 L-Lysine [cytosol] + 0.15379 L-Methionine [cytosol] + 0.00868085 Magnesium [cytosol] + 0.00022315 5,10-Methylenetetrahydrofolate [cytosol] + 0.000691466 Mn2+ [cytosol] + 0.000100067 Menaquinol 8 [cytosol] + 0.0139034 Two disacharide linked murein units, pentapeptide crosslinked tetrapeptide (A2pm->D-ala) (middle of chain) [periplasm] + 0.00183223 Nicotinamide adenine dinucleotide [cytosol] + 0.000447301 Nicotinamide adenine dinucleotide phosphate [cytosol] + 0.01788 Phosphatidylethanolamine (dihexadecanoyl, n-C16:0) [cytosol] + 0.045977 Phosphatidylethanolamine (dihexadecanoyl, n-C16:0) [periplasm] + 0.0541905 Phosphatidylethanolamine (dihexadec-9enoyl, n-C16:1) [cytosol] + 0.0210742 Phosphatidylethanolamine (dihexadec-9enoyl, n-C16:1) [periplasm] + 0.18539 L-Phenylalanine [cytosol] + 0.00022315 Protoheme [cytosol] + 0.221204 L-Proline [cytosol] + 0.00022315 Pyridoxal 5'-phosphate [cytosol] + 0.00022315 Riboflavin [cytosol] + 0.215937 L-Serine [cytosol] + 0.00022315 Siroheme [cytosol] + 0.00434092 Sulfate [cytosol] + 0.00022315 5,6,7,8-Tetrahydrofolate [cytosol] + 0.00022315 Thiamine diphosphate [cytosol] + 0.253858 L-Threonine [cytosol] + 0.0568813 L-Tryptophan [cytosol] + 0.137989 L-Tyrosine [cytosol] + 0.144201 UTP [cytosol] + 0.423447 L-Valine [cytosol] + 0.00034123 Zinc [cytosol] => 53.9864 ADP [cytosol] + 53.9864 H+ [cytosol] + 53.982 Phosphate [cytosol] + 0.774424 Diphosphate [cytosol]